Metabolic pathways - Exaiptasia diaphana (Aiptasia) (part 2 of 10)
KEGG pathway epa01100
Organism: Exaiptasia diaphana (Aiptasia) (Eukaryotes > Animals > other Eumetazoa > Cnidarians)
Projected from a reference pathway through KEGG orthologs, so not all of it need apply to this organism.
Only part of this genome's gene assignments is listed here.

Pentose phosphate pathway (Pentose phosphate cycle) (module M00004, complete in this genome):
Step 6: D-Ribose 5-phosphate + D-Xylulose 5-phosphate <=> Sedoheptulose 7-phosphate + D-Glyceraldehyde 3-phosphate. Sedoheptulose 7-phosphate + D-Glyceraldehyde 3-phosphate <=> D-Ribose 5-phosphate + D-Xylulose 5-phosphate (R01641, EC 2.2.1.1). Catalysed by transketolase: 110243014.
Step 7: Sedoheptulose 7-phosphate + D-Glyceraldehyde 3-phosphate <=> D-Erythrose 4-phosphate + D-Fructose 6-phosphate (R08575, EC 2.2.1.2). Catalysed by transaldolase: 110247807.
Step 8: D-Erythrose 4-phosphate + D-Xylulose 5-phosphate <=> D-Fructose 6-phosphate + D-Glyceraldehyde 3-phosphate. D-Fructose 6-phosphate + D-Glyceraldehyde 3-phosphate <=> D-Erythrose 4-phosphate + D-Xylulose 5-phosphate (R01067, EC 2.2.1.1). Catalysed by transketolase: 110243014.
Step 9: D-Fructose 6-phosphate <=> alpha-D-Glucose 6-phosphate. alpha-D-Glucose 6-phosphate <=> D-Fructose 6-phosphate (R13199, EC 5.3.1.9). Catalysed by glucose-6-phosphate isomerase: 110247885.
Step 10: alpha-D-Glucose 6-phosphate <=> beta-D-Glucose 6-phosphate (R02739, EC 5.1.3.15, 5.3.1.9). Catalysed by glucose-6-phosphate 1-epimerase: 110253454; glucose-6-phosphate isomerase: 110247885.

Glycolysis (Embden-Meyerhof pathway), glucose => pyruvate (module M00001, complete in this genome):
Step 1: alpha-D-Glucose <=> alpha-D-Glucose 6-phosphate. ATP + alpha-D-Glucose <=> ADP + alpha-D-Glucose 6-phosphate (R01786, EC 2.7.1.1). Catalysed by hexokinase: 110238574. Alternatively: alpha-D-Glucose + ADP <=> alpha-D-Glucose 6-phosphate + AMP (R09085, EC 2.7.1.147). Catalysed by ADP-dependent glucokinase: 110250152.
Step 2: alpha-D-Glucose 6-phosphate <=> D-Fructose 6-phosphate. Reaction R13199 (110247885), as in step 9 of module M00004.
Step 3: D-Fructose 6-phosphate <=> D-Fructose 1,6-bisphosphate. ATP + D-Fructose 6-phosphate <=> ADP + D-Fructose 1,6-bisphosphate (R00756, EC 2.7.1.11). Catalysed by 6-phosphofructokinase 1: 110234339.
Step 4: D-Fructose 1,6-bisphosphate <=> Glycerone phosphate + D-Glyceraldehyde 3-phosphate (R01068, EC 4.1.2.13). Catalysed by fructose-bisphosphate aldolase, class I: 110232889, 110233568, 110234907.
Step 5: Glycerone phosphate <=> D-Glyceraldehyde 3-phosphate. D-Glyceraldehyde 3-phosphate <=> Glycerone phosphate (R01015, EC 5.3.1.1). Catalysed by triosephosphate isomerase (TIM): 110252948.
Step 6: D-Glyceraldehyde 3-phosphate <=> 3-Phospho-D-glyceroyl phosphate. D-Glyceraldehyde 3-phosphate + Orthophosphate + NAD+ <=> 3-Phospho-D-glyceroyl phosphate + NADH + H+ (R01061, EC 1.2.1.12). Catalysed by glyceraldehyde 3-phosphate dehydrogenase (phosphorylating): 110234261, 110234267.
Step 7: 3-Phospho-D-glyceroyl phosphate <=> 3-Phospho-D-glycerate. ATP + 3-Phospho-D-glycerate <=> ADP + 3-Phospho-D-glyceroyl phosphate (R01512, EC 2.7.2.3). Catalysed by phosphoglycerate kinase: 110240597.
Step 8: 3-Phospho-D-glycerate <=> 2-Phospho-D-glycerate. 2-Phospho-D-glycerate <=> 3-Phospho-D-glycerate (R01518, EC 5.4.2.12). Catalysed by 2,3-bisphosphoglycerate-independent phosphoglycerate mutase: 110245398.
Step 9: 2-Phospho-D-glycerate <=> Phosphoenolpyruvate. 2-Phospho-D-glycerate <=> Phosphoenolpyruvate + H2O (R00658, EC 4.2.1.11). Catalysed by enolase 1/2/3: 110247768; enolase 4: 110251263.
Step 10: Phosphoenolpyruvate <=> Pyruvate. ATP + Pyruvate <=> ADP + Phosphoenolpyruvate (R00200, EC 2.7.1.40). Catalysed by pyruvate kinase: 110240122.

O-glycan biosynthesis, mannose type (core M3) (module M00872, complete in this genome):
Step 1: Dolichyl phosphate D-mannose + [Protein]-L-serine <=> (Man)1 (Ser/Thr)1. Dolichyl phosphate D-mannose + [Protein]-L-serine <=> Dolichyl phosphate + G13027 (R07620, EC 2.4.1.109). Catalysed by dolichyl-phosphate-mannose-protein mannosyltransferase: 110231987, 110240351.
Step 2: (Man)1 (Ser/Thr)1 <=> (GlcNAc)1 (Man)1 (Ser/Thr)1. UDP-N-acetyl-D-glucosamine + G13027 <=> UDP + G13087 (R11407, EC 2.4.1.312). Catalysed by protein O-mannose beta-1,4-N-acetylglucosaminyltransferase: 110232451.
Step 3: (GlcNAc)1 (Man)1 (Ser/Thr)1 <=> O-mannose core M3. G13087 + UDP-N-acetyl-D-galactosamine <=> O-mannose core M3 + UDP (R12292, EC 2.4.1.313). Catalysed by beta-1,3-N-acetylgalactosaminyltransferase 2: 110233214.
Step 4: O-mannose core M3 <=> Phospho-core M3. O-mannose core M3 + ATP <=> Phospho-core M3 + ADP (R12293, EC 2.7.1.183). Catalysed by glycoprotein-mannosyl O6-kinase: 110236958.
Step 5: New starting compound: CTP + D-Ribitol 5-phosphate <=> CDP-ribitol. CTP + D-Ribitol 5-phosphate <=> Diphosphate + CDP-ribitol (R02921, EC 2.7.7.40). Catalysed by D-ribitol-5-phosphate cytidylyltransferase: 110241054.
Step 6: CDP-ribitol + Phospho-core M3 <=> (GalNAc)1 (GlcNAc)1 (Man)1 (Rib-ol)1 (P)2 (Ser/Thr)1. Phospho-core M3 + CDP-ribitol <=> G13093 + CMP (R12294, EC 2.7.8.-). Catalysed by fukutin: 110235209.
Step 7: (GalNAc)1 (GlcNAc)1 (Man)1 (Rib-ol)1 (P)2 (Ser/Thr)1 <=> (GalNAc)1 (GlcNAc)1 (Man)1 (Rib-ol)2 (P)3 (Ser/Thr)1. G13093 + CDP-ribitol <=> G13094 + CMP (R12295, EC 2.7.8.-). Catalysed by fukutin-related protein: 110244976.
Step 8: (GalNAc)1 (GlcNAc)1 (Man)1 (Rib-ol)2 (P)3 (Ser/Thr)1 <=> (GalNAc)1 (GlcNAc)1 (Man)1 (Rib-ol)2 (Xyl)1 (P)3 (Ser/Thr)1. UDP-D-xylose + G13094 <=> UDP + G13095 (R12244, EC 2.4.2.61). Catalysed by alpha-dystroglycan beta1,4-xylosyltransferase: 110238447, 110251687.
Step 9: (GalNAc)1 (GlcNAc)1 (Man)1 (Rib-ol)2 (Xyl)1 (P)3 (Ser/Thr)1 <=> (GalNAc)1 (GlcA)1 (GlcNAc)1 (Man)1 (Rib-ol)2 (Xyl)1 (P)3 (Ser/Thr)1. G13095 + UDP-D-glucuronate <=> G13096 + UDP (R12296, EC 2.4.1.-). Catalysed by beta-1,4-glucuronyltransferase 1: 110234538.
Step 10: (GalNAc)1 (GlcA)1 (GlcNAc)1 (Man)1 (Rib-ol)2 (Xyl)1 (P)3 (Ser/Thr)1 <=> (GalNAc)1 (GlcA)1 (GlcNAc)1 (Man)1 (Rib-ol)2 (Xyl)2 (P)3 (Ser/Thr)1. G13096 + UDP-D-xylose <=> G13097 + UDP (R12297, EC 2.4.2.-). Catalysed by glycosyltransferase-like protein LARGE: 110238176.
Step 11: (GalNAc)1 (GlcA)1 (GlcNAc)1 (Man)1 (Rib-ol)2 (Xyl)2 (P)3 (Ser/Thr)1 <=> (GalNAc)1 (GlcA)2 (GlcNAc)1 (Man)1 (Rib-ol)2 (Xyl)2 (P)3 (Ser/Thr)1. G13097 + UDP-D-glucuronate <=> G13098 + UDP (R12298, EC 2.4.1.-). Catalysed by glycosyltransferase-like protein LARGE: 110238176.

De novo purine biosynthesis, PRPP + glutamine => IMP (module M00048, complete in this genome):
Step 1: 5-Phospho-alpha-D-ribose 1-diphosphate + L-Glutamine <=> 5-Phosphoribosylamine. 5-Phosphoribosylamine + Diphosphate + L-Glutamate <=> L-Glutamine + 5-Phospho-alpha-D-ribose 1-diphosphate + H2O (R01072, EC 2.4.2.14). Catalysed by amidophosphoribosyltransferase: 110243451.
Step 2: 5-Phosphoribosylamine <=> 5'-Phosphoribosylglycinamide. ATP + 5-Phosphoribosylamine + Glycine <=> ADP + Orthophosphate + 5'-Phosphoribosylglycinamide (R04144, EC 6.3.4.13). Catalysed by phosphoribosylamine--glycine ligase / phosphoribosylglycinamide formyltransferase / phosphoribosylformylglycinamidine cyclo-ligase: 110248354.
Step 3: 5'-Phosphoribosylglycinamide <=> 5'-Phosphoribosyl-N-formylglycinamide. 10-Formyltetrahydrofolate + 5'-Phosphoribosylglycinamide <=> Tetrahydrofolate + 5'-Phosphoribosyl-N-formylglycinamide (R04325, EC 2.1.2.2). Catalysed by phosphoribosylamine--glycine ligase / phosphoribosylglycinamide formyltransferase / phosphoribosylformylglycinamidine cyclo-ligase: 110248354.
Step 4: 5'-Phosphoribosyl-N-formylglycinamide <=> 2-(Formamido)-N1-(5'-phosphoribosyl)acetamidine. ATP + 5'-Phosphoribosyl-N-formylglycinamide + L-Glutamine + H2O <=> ADP + Orthophosphate + 2-(Formamido)-N1-(5'-phosphoribosyl)acetamidine + L-Glutamate (R04463, EC 6.3.5.3). Catalysed by phosphoribosylformylglycinamidine synthase: 110247054.
Step 5: 2-(Formamido)-N1-(5'-phosphoribosyl)acetamidine <=> Aminoimidazole ribotide. ATP + 2-(Formamido)-N1-(5'-phosphoribosyl)acetamidine <=> ADP + Orthophosphate + Aminoimidazole ribotide (R04208, EC 6.3.3.1). Catalysed by phosphoribosylamine--glycine ligase / phosphoribosylglycinamide formyltransferase / phosphoribosylformylglycinamidine cyclo-ligase: 110248354.
Step 6: Aminoimidazole ribotide <=> 5-Carboxyamino-1-(5-phospho-D-ribosyl)imidazole. Reaction R07404.
Step 7: 5-Carboxyamino-1-(5-phospho-D-ribosyl)imidazole <=> 1-(5-Phospho-D-ribosyl)-5-amino-4-imidazolecarboxylate. Reaction R07405.
Alternative to steps 6-7: Aminoimidazole ribotide <=> 1-(5-Phospho-D-ribosyl)-5-amino-4-imidazolecarboxylate. 1-(5-Phospho-D-ribosyl)-5-amino-4-imidazolecarboxylate <=> Aminoimidazole ribotide + CO2 (R04209, EC 4.1.1.21). Catalysed by phosphoribosylaminoimidazole carboxylase / phosphoribosylaminoimidazole-succinocarboxamide synthase: 110243452.
Step 8: 1-(5-Phospho-D-ribosyl)-5-amino-4-imidazolecarboxylate <=> 1-(5'-Phosphoribosyl)-5-amino-4-(N-succinocarboxamide)-imidazole. ATP + 1-(5-Phospho-D-ribosyl)-5-amino-4-imidazolecarboxylate + L-Aspartate <=> ADP + Orthophosphate + 1-(5'-Phosphoribosyl)-5-amino-4-(N-succinocarboxamide)-imidazole (R04591, EC 6.3.2.6). Catalysed by phosphoribosylaminoimidazole carboxylase / phosphoribosylaminoimidazole-succinocarboxamide synthase: 110243452.
Step 9: 1-(5'-Phosphoribosyl)-5-amino-4-(N-succinocarboxamide)-imidazole <=> 1-(5'-Phosphoribosyl)-5-amino-4-imidazolecarboxamide. 1-(5'-Phosphoribosyl)-5-amino-4-(N-succinocarboxamide)-imidazole <=> Fumarate + 1-(5'-Phosphoribosyl)-5-amino-4-imidazolecarboxamide (R04559, EC 4.3.2.2). Catalysed by adenylosuccinate lyase: 110239291.
Step 10: 1-(5'-Phosphoribosyl)-5-amino-4-imidazolecarboxamide <=> 1-(5'-Phosphoribosyl)-5-formamido-4-imidazolecarboxamide. 10-Formyltetrahydrofolate + 1-(5'-Phosphoribosyl)-5-amino-4-imidazolecarboxamide <=> Tetrahydrofolate + 1-(5'-Phosphoribosyl)-5-formamido-4-imidazolecarboxamide (R04560, EC 2.1.2.3). Catalysed by phosphoribosylaminoimidazolecarboxamide formyltransferase / IMP cyclohydrolase: 110249643.
Step 11: 1-(5'-Phosphoribosyl)-5-formamido-4-imidazolecarboxamide <=> IMP. IMP + H2O <=> 1-(5'-Phosphoribosyl)-5-formamido-4-imidazolecarboxamide (R01127, EC 3.5.4.10). Catalysed by phosphoribosylaminoimidazolecarboxamide formyltransferase / IMP cyclohydrolase: 110249643.

Methionine salvage pathway (module M00034, complete in this genome):
Step 1: L-Methionine <=> S-Adenosyl-L-methionine. Orthophosphate + Diphosphate + S-Adenosyl-L-methionine <=> ATP + L-Methionine + H2O (R00177, EC 2.5.1.6). Catalysed by S-adenosylmethionine synthetase: 110240166, 110240167, 110240833, 110242543.
Step 2: S-Adenosyl-L-methionine <=> S-Adenosylmethioninamine. S-Adenosyl-L-methionine + H+ <=> S-Adenosylmethioninamine + CO2 (R00178, EC 4.1.1.50). Catalysed by S-adenosylmethionine decarboxylase: 110239380.
Step 3: S-Adenosylmethioninamine <=> 5'-Methylthioadenosine. S-Adenosylmethioninamine + Putrescine <=> 5'-Methylthioadenosine + Spermidine (R01920, EC 2.5.1.16). Catalysed by spermidine synthase: 110239079.
Step 4: 5'-Methylthioadenosine <=> 5-Methylthio-D-ribose. Reaction R01401.
Step 5: 5-Methylthio-D-ribose <=> S-Methyl-5-thio-D-ribose 1-phosphate. Reaction R04143.
Alternative to steps 4-5: 5'-Methylthioadenosine <=> S-Methyl-5-thio-D-ribose 1-phosphate. 5'-Methylthioadenosine + Orthophosphate <=> Adenine + S-Methyl-5-thio-D-ribose 1-phosphate (R01402, EC 2.4.2.28). Catalysed by 5'-methylthioadenosine phosphorylase: 110251221, 110255086; purine-nucleoside/S-methyl-5'-thioadenosine phosphorylase / adenosine deaminase: 110252392.
Step 6: S-Methyl-5-thio-D-ribose 1-phosphate <=> S-Methyl-5-thio-D-ribulose 1-phosphate (R04420, EC 5.3.1.23). Catalysed by methylthioribose-1-phosphate isomerase: 110244274.
Step 7: S-Methyl-5-thio-D-ribulose 1-phosphate <=> 2,3-Diketo-5-methylthiopentyl-1-phosphate. S-Methyl-5-thio-D-ribulose 1-phosphate <=> 2,3-Diketo-5-methylthiopentyl-1-phosphate + H2O (R07392, EC 4.2.1.109). Catalysed by methylthioribulose-1-phosphate dehydratase: 110245044.
Step 8: 2,3-Diketo-5-methylthiopentyl-1-phosphate <=> 2-Hydroxy-3-keto-5-methylthiopentenyl-1-phosphate. Reaction R07393.
Step 9: 2-Hydroxy-3-keto-5-methylthiopentenyl-1-phosphate <=> 1,2-Dihydroxy-5-(methylthio)pent-1-en-3-one. Reaction R07394.
Alternative to steps 8-9: 2,3-Diketo-5-methylthiopentyl-1-phosphate <=> 1,2-Dihydroxy-5-(methylthio)pent-1-en-3-one. 2,3-Diketo-5-methylthiopentyl-1-phosphate + H2O <=> 1,2-Dihydroxy-5-(methylthio)pent-1-en-3-one + Orthophosphate (R07395, EC 3.1.3.77). Catalysed by enolase-phosphatase E1: 110238877.
Step 10: 1,2-Dihydroxy-5-(methylthio)pent-1-en-3-one <=> 4-Methylthio-2-oxobutanoic acid. 1,2-Dihydroxy-5-(methylthio)pent-1-en-3-one + Oxygen <=> 4-Methylthio-2-oxobutanoic acid + Formate (R07364, EC 1.13.11.54). Catalysed by 1,2-dihydroxy-3-keto-5-methylthiopentene dioxygenase: 110234388, 114574142.
Step 11: 4-Methylthio-2-oxobutanoic acid <=> L-Methionine. 4-Methylthio-2-oxobutanoic acid + L-Glutamate <=> L-Methionine + 2-Oxoglutarate (R07396, EC 2.6.1.5). Catalysed by tyrosine aminotransferase: 110253040.

Gluconeogenesis, oxaloacetate => fructose-6P (module M00003, complete in this genome):
Step 1: Oxaloacetate <=> Phosphoenolpyruvate. GTP + Oxaloacetate <=> GDP + Phosphoenolpyruvate + CO2 (R00431, EC 4.1.1.32). Catalysed by phosphoenolpyruvate carboxykinase (GTP): 110236532. Alternatively: ITP + Oxaloacetate <=> IDP + Phosphoenolpyruvate + CO2 (R00726, EC 4.1.1.32). Catalysed by phosphoenolpyruvate carboxykinase (GTP): 110236532.
Step 2: Phosphoenolpyruvate <=> 2-Phospho-D-glycerate. Reaction R00658 (110247768, 110251263), as in step 9 of module M00001.
Step 3: 2-Phospho-D-glycerate <=> 3-Phospho-D-glycerate. Reaction R01518 (110245398), as in step 8 of module M00001.
Step 4: 3-Phospho-D-glycerate <=> 3-Phospho-D-glyceroyl phosphate. Reaction R01512 (110240597), as in step 7 of module M00001.
Step 5: 3-Phospho-D-glyceroyl phosphate <=> D-Glyceraldehyde 3-phosphate. Reaction R01061 (110234261, 110234267), as in step 6 of module M00001.
Step 6: D-Glyceraldehyde 3-phosphate <=> Glycerone phosphate. Reaction R01015 (110252948), as in step 5 of module M00001.
Step 7: Glycerone phosphate + D-Glyceraldehyde 3-phosphate <=> D-Fructose 1,6-bisphosphate. Reaction R01068 (110232889, 110233568, 110234907), as in step 4 of module M00001.
Step 8: D-Fructose 1,6-bisphosphate <=> D-Fructose 6-phosphate. D-Fructose 1,6-bisphosphate + H2O <=> D-Fructose 6-phosphate + Orthophosphate (R00762, EC 3.1.3.11). Catalysed by fructose-1,6-bisphosphatase I: 110236265.

Adenine ribonucleotide degradation, AMP => Urate (module M00958, complete in this genome):
Step 1: AMP <=> IMP. AMP + H2O <=> IMP + Ammonia (R00181, EC 3.5.4.6). Catalysed by AMP deaminase: 110242796.
Step 2: IMP <=> Inosine. IMP + H2O <=> Inosine + Orthophosphate (R01126, EC 3.1.3.5). Catalysed by 5'-nucleotidase: 110236515, 110251274, 110252914; 5'-nucleotidase: 110242411.
Step 3: From the substrate of step 1: AMP <=> Adenosine. AMP + H2O <=> Adenosine + Orthophosphate (R00183, EC 3.1.3.5). Catalysed by 5'-nucleotidase: 110236515, 110251274, 110252914; 5'-nucleotidase: 110242411.
Step 4: Adenosine <=> Inosine. Adenosine + H2O <=> Inosine + Ammonia (R01560, EC 3.5.4.4). Catalysed by adenosine deaminase: 110242239; purine-nucleoside/S-methyl-5'-thioadenosine phosphorylase / adenosine deaminase: 110252392.
Step 5: Inosine <=> Hypoxanthine. Inosine + Orthophosphate <=> Hypoxanthine + alpha-D-Ribose 1-phosphate (R01863, EC 2.4.2.1). Catalysed by purine-nucleoside phosphorylase: 110253036; purine-nucleoside/S-methyl-5'-thioadenosine phosphorylase / adenosine deaminase: 110252392.
Step 6: Hypoxanthine <=> Xanthine. Hypoxanthine + NAD+ + H2O <=> Xanthine + NADH + H+ (R01768, EC 1.17.1.4). Catalysed by xanthine dehydrogenase/oxidase: 110233962, 110236355, 110236358, 110242287. Alternatively: Hypoxanthine + Oxygen + H2O <=> Xanthine + Hydrogen peroxide (R01769, EC 1.17.3.2). Catalysed by xanthine dehydrogenase/oxidase: 110233962, 110236355, 110236358, 110242287.
Step 7: Xanthine <=> Urate. Xanthine + NAD+ + H2O <=> Urate + NADH + H+ (R02103, EC 1.17.1.4). Catalysed by xanthine dehydrogenase/oxidase: 110233962, 110236355, 110236358, 110242287. Alternatively: Xanthine + H2O + Oxygen <=> Urate + Hydrogen peroxide (R02107, EC 1.17.3.2). Catalysed by xanthine dehydrogenase/oxidase: 110233962, 110236355, 110236358, 110242287.

Deoxyribonucleotide biosynthesis, ADP/GDP/CDP/UDP => dATP/dGTP/dCTP/dUTP (module M00053, complete in this genome):
Step 1: ADP <=> dADP. dADP + Thioredoxin disulfide + H2O <=> Thioredoxin + ADP (R02017, EC 1.17.4.1). Catalysed by ribonucleoside-diphosphate reductase subunit M1: 110232445; ribonucleoside-diphosphate reductase subunit M2: 110232934, 110240360, 110247198.
Step 2: dADP <=> dATP. ATP + dADP <=> ADP + dATP (R01137, EC 2.7.4.6). Catalysed by nucleoside-diphosphate kinase: 110233586, 110239670, 110240521; adenylate/nucleoside-diphosphate kinase: 110235892.
Step 3: New starting compound: GDP <=> dGDP. dGDP + Thioredoxin disulfide + H2O <=> GDP + Thioredoxin (R02019, EC 1.17.4.1). Catalysed by ribonucleoside-diphosphate reductase subunit M1: 110232445; ribonucleoside-diphosphate reductase subunit M2: 110232934, 110240360, 110247198.
Step 4: dGDP <=> dGTP. ATP + dGDP <=> ADP + dGTP (R01857, EC 2.7.4.6). Catalysed by nucleoside-diphosphate kinase: 110233586, 110239670, 110240521; adenylate/nucleoside-diphosphate kinase: 110235892.
Step 5: New starting compound: CDP <=> dCDP. dCDP + Thioredoxin disulfide + H2O <=> Thioredoxin + CDP (R02024, EC 1.17.4.1). Catalysed by ribonucleoside-diphosphate reductase subunit M1: 110232445; ribonucleoside-diphosphate reductase subunit M2: 110232934, 110240360, 110247198.
Step 6: dCDP <=> dCTP. ATP + dCDP <=> ADP + dCTP (R02326, EC 2.7.4.6). Catalysed by nucleoside-diphosphate kinase: 110233586, 110239670, 110240521; adenylate/nucleoside-diphosphate kinase: 110235892.
Step 7: New starting compound: UDP <=> dUDP. dUDP + Thioredoxin disulfide + H2O <=> Thioredoxin + UDP (R02018, EC 1.17.4.1). Catalysed by ribonucleoside-diphosphate reductase subunit M1: 110232445; ribonucleoside-diphosphate reductase subunit M2: 110232934, 110240360, 110247198.
Step 8: dUDP <=> dUTP. ATP + dUDP <=> ADP + dUTP (R02331, EC 2.7.4.6). Catalysed by nucleoside-diphosphate kinase: 110233586, 110239670, 110240521; adenylate/nucleoside-diphosphate kinase: 110235892.

Glucuronate pathway (uronate pathway) (module M00014, complete in this genome):
Step 1: UDP-glucose <=> UDP-glucuronate. UDP-glucose + H2O + 2 NAD+ <=> UDP-glucuronate + 2 NADH + 2 H+ (R00286, EC 1.1.1.22). Catalysed by UDPglucose 6-dehydrogenase: 110251333.
Step 2: UDP-glucuronate <=> beta-D-Glucuronoside. UDP-glucuronate + ROH <=> UDP + beta-D-Glucuronoside (R01383, EC 2.4.1.17). Catalysed by glucuronosyltransferase: 110231803, 110231828, 110231831, 110231832, 110236072, 110238592, 110243658, 110243661, 110243662, 110243672, 110244098, 110245971, 110245982, 110248246, 110252050.
Step 3: beta-D-Glucuronoside <=> D-Glucuronate. H2O + beta-D-Glucuronoside <=> D-Glucuronate + Alcohol (R01478, EC 3.2.1.31). Catalysed by beta-glucuronidase: 110232698, 110232728, 110243346, 110249784.
Step 4: D-Glucuronate <=> L-Gulonate. L-Gulonate + NADP+ <=> D-Glucuronate + NADPH + H+ (R01481, EC 1.1.1.2). Catalysed by alcohol dehydrogenase (NADP+): 110255142, 110255143.
Step 5: L-Gulonate <=> 3-Dehydro-L-gulonate. L-Gulonate + NAD+ <=> 3-Dehydro-L-gulonate + NADH + H+ (R02640, EC 1.1.1.45). Catalysed by L-gulonate 3-dehydrogenase: 110235936.
Step 6: 3-Dehydro-L-gulonate <=> L-Xylulose. Reaction R01905.
Step 7: L-Xylulose <=> Xylitol. Xylitol + NADP+ <=> L-Xylulose + NADPH + H+ (R01904, EC 1.1.1.10). Catalysed by L-xylulose reductase: 110238550, 110238560, 110250172.
Step 8: Xylitol <=> D-Xylulose. Xylitol + NAD+ <=> D-Xylulose + NADH + H+ (R01896, EC 1.1.1.14). Catalysed by L-iditol 2-dehydrogenase: 110233707, 110234572, 110234608.
Step 9: D-Xylulose <=> D-Xylulose 5-phosphate. ATP + D-Xylulose <=> ADP + D-Xylulose 5-phosphate (R01639, EC 2.7.1.17). Catalysed by xylulokinase: 110236541.

Heparan sulfate degradation (module M00078, complete in this genome):
Step 1: Heparan sulfate <=> (GlcA)2 (GlcN)1 (GlcNAc)1 (LIdoA)1 (S)4. Heparan sulfate + H2O <=> Heparan sulfate + G13034 (R07811, EC 3.2.1.166). Catalysed by heparanase: 110238002, 110246297, 110251524.
Step 2: (GlcA)2 (GlcN)1 (GlcNAc)1 (LIdoA)1 (S)4 <=> (GlcA)2 (GlcN)1 (GlcNAc)1 (LIdoA)1 (S)3. G13034 + H2O <=> G13035 + Sulfate (R07812, EC 3.1.6.13). Catalysed by iduronate 2-sulfatase: 110243498.
Step 3: (GlcA)2 (GlcN)1 (GlcNAc)1 (LIdoA)1 (S)3 <=> (GlcA)2 (GlcN)1 (GlcNAc)1 (S)3. G13035 + H2O <=> G13036 + L-Iduronic acid (R07813, EC 3.2.1.76). Catalysed by L-iduronidase: 110241641.
Step 4: (GlcA)2 (GlcN)1 (GlcNAc)1 (S)3 <=> (GlcA)2 (GlcN)1 (GlcNAc)1 (S)2. G13036 + H2O <=> G13037 + Sulfate (R07814, EC 3.10.1.1). Catalysed by N-sulfoglucosamine sulfohydrolase: 110255094.
Step 5: (GlcA)2 (GlcN)1 (GlcNAc)1 (S)2 <=> (GlcA)2 (GlcNAc)2 (S)2. Acetyl-CoA + G13037 <=> CoA + G13038 (R07815, EC 2.3.1.78). Catalysed by heparan-alpha-glucosaminide N-acetyltransferase: 110251396, 110251399.
Step 6: (GlcA)2 (GlcNAc)2 (S)2 <=> (GlcA)2 (GlcNAc)1 (S)2. G13038 + H2O <=> G13039 + N-Acetyl-D-glucosamine (R07816, EC 3.2.1.50). Catalysed by alpha-N-acetylglucosaminidase: 110232420.
Step 7: (GlcA)2 (GlcNAc)1 (S)2 <=> (GlcA)2 (GlcNAc)1 (S)1. Reaction R07817.
Step 8: (GlcA)2 (GlcNAc)1 (S)1 <=> (GlcA)1 (GlcNAc)1 (S)1. G13040 + H2O <=> G09660 + D-Glucuronate (R07818, EC 3.2.1.31). Catalysed by beta-glucuronidase: 110232698, 110232728, 110243346, 110249784.
Step 9: (GlcA)1 (GlcNAc)1 (S)1 <=> (GlcA)1 (GlcNAc)1. G09660 + H2O <=> G02632 + Sulfate (R07819, EC 3.1.6.14). Catalysed by N-acetylglucosamine-6-sulfatase: 110249537.

beta-Oxidation, peroxisome, VLCFA (module M00861, complete in this genome):
Step 1: (6Z,9Z,12Z,15Z,18Z,21Z)-Tetracosahexaenoyl-CoA => (2E,6Z,9Z,12Z,15Z,18Z,21Z)-Tetracosaheptaenoyl-CoA. (6Z,9Z,12Z,15Z,18Z,21Z)-Tetracosahexaenoyl-CoA + Oxygen <=> (2E,6Z,9Z,12Z,15Z,18Z,21Z)-Tetracosaheptaenoyl-CoA + Hydrogen peroxide (R07934, EC 1.3.3.6). Catalysed by acyl-CoA oxidase: 110236136, 110252239.
Step 2: (2E,6Z,9Z,12Z,15Z,18Z,21Z)-Tetracosaheptaenoyl-CoA => (3R,6Z,9Z,12Z,15Z,18Z,21Z)-3-Hydroxytetracosahexaenoyl-CoA. (3R,6Z,9Z,12Z,15Z,18Z,21Z)-3-Hydroxytetracosahexaenoyl-CoA <=> (2E,6Z,9Z,12Z,15Z,18Z,21Z)-Tetracosaheptaenoyl-CoA + H2O (R07935, EC 4.2.1.119). Catalysed by (3R)-3-hydroxyacyl-CoA dehydrogenase / 3a,7a,12a-trihydroxy-5b-cholest-24-enoyl-CoA hydratase / enoyl-CoA hydratase 2: 110252238.
Step 3: (3R,6Z,9Z,12Z,15Z,18Z,21Z)-3-Hydroxytetracosahexaenoyl-CoA => (6Z,9Z,12Z,15Z,18Z,21Z)-3-Oxotetracosahexaenoyl-CoA. (3R,6Z,9Z,12Z,15Z,18Z,21Z)-3-Hydroxytetracosahexaenoyl-CoA + NAD+ <=> (6Z,9Z,12Z,15Z,18Z,21Z)-3-Oxotetracosahexaenoyl-CoA + NADH + H+ (R07936, EC 1.1.1.-). Catalysed by (3R)-3-hydroxyacyl-CoA dehydrogenase / 3a,7a,12a-trihydroxy-5b-cholest-24-enoyl-CoA hydratase / enoyl-CoA hydratase 2: 110252238.
Step 4: (6Z,9Z,12Z,15Z,18Z,21Z)-3-Oxotetracosahexaenoyl-CoA => (4Z,7Z,10Z,13Z,16Z,19Z)-Docosahexaenoyl-CoA. (4Z,7Z,10Z,13Z,16Z,19Z)-Docosahexaenoyl-CoA + Acetyl-CoA <=> CoA + (6Z,9Z,12Z,15Z,18Z,21Z)-3-Oxotetracosahexaenoyl-CoA (R07937, EC 2.3.1.176). Catalysed by sterol carrier protein 2: 110236319, 110252643.
Step 5: New starting compound: (6Z,9Z,12Z,15Z,18Z)-Tetracosapentaenoyl-CoA => (2E,6Z,9Z,12Z,15Z,18Z)-Tetracosahexaenoyl-CoA. (6Z,9Z,12Z,15Z,18Z)-Tetracosapentaenoyl-CoA + Oxygen <=> (2E,6Z,9Z,12Z,15Z,18Z)-Tetracosahexaenoyl-CoA + Hydrogen peroxide (R07950, EC 1.3.3.6). Catalysed by acyl-CoA oxidase: 110236136, 110252239.
Step 6: (2E,6Z,9Z,12Z,15Z,18Z)-Tetracosahexaenoyl-CoA => (3R,6Z,9Z,12Z,15Z,18Z)-3-Hydroxytetracosapentaenoyl-CoA. (3R,6Z,9Z,12Z,15Z,18Z)-3-Hydroxytetracosapentaenoyl-CoA <=> (2E,6Z,9Z,12Z,15Z,18Z)-Tetracosahexaenoyl-CoA + H2O (R07951, EC 4.2.1.119). Catalysed by (3R)-3-hydroxyacyl-CoA dehydrogenase / 3a,7a,12a-trihydroxy-5b-cholest-24-enoyl-CoA hydratase / enoyl-CoA hydratase 2: 110252238.
Step 7: (3R,6Z,9Z,12Z,15Z,18Z)-3-Hydroxytetracosapentaenoyl-CoA => (6Z,9Z,12Z,15Z,18Z)-3-Oxotetracosapentaenoyl-CoA. (3R,6Z,9Z,12Z,15Z,18Z)-3-Hydroxytetracosapentaenoyl-CoA + NAD+ <=> (6Z,9Z,12Z,15Z,18Z)-3-Oxotetracosapentaenoyl-CoA + NADH + H+ (R07952, EC 1.1.1.-). Catalysed by (3R)-3-hydroxyacyl-CoA dehydrogenase / 3a,7a,12a-trihydroxy-5b-cholest-24-enoyl-CoA hydratase / enoyl-CoA hydratase 2: 110252238.
Step 8: (6Z,9Z,12Z,15Z,18Z)-3-Oxotetracosapentaenoyl-CoA => (4Z,7Z,10Z,13Z,16Z)-Docosapentaenoyl-CoA. (4Z,7Z,10Z,13Z,16Z)-Docosapentaenoyl-CoA + Acetyl-CoA <=> CoA + (6Z,9Z,12Z,15Z,18Z)-3-Oxotetracosapentaenoyl-CoA (R07953, EC 2.3.1.176). Catalysed by sterol carrier protein 2: 110236319, 110252643.

Heme biosynthesis, animals and fungi, glycine => heme (module M00868, complete in this genome):
Step 1: Glycine <=> 5-Aminolevulinate. Succinyl-CoA + Glycine <=> 5-Aminolevulinate + CoA + CO2 (R00830, EC 2.3.1.37). Catalysed by 5-aminolevulinate synthase: 110243027.
Step 2: 5-Aminolevulinate <=> Porphobilinogen. 2 5-Aminolevulinate <=> Porphobilinogen + 2 H2O (R00036, EC 4.2.1.24). Catalysed by porphobilinogen synthase: 110239702.
Step 3: Porphobilinogen <=> Hydroxymethylbilane. 4 Porphobilinogen + H2O <=> Hydroxymethylbilane + 4 Ammonia (R00084, EC 2.5.1.61). Catalysed by hydroxymethylbilane synthase: 110241029.
Step 4: Hydroxymethylbilane <=> Uroporphyrinogen III. Hydroxymethylbilane <=> Uroporphyrinogen III + H2O (R03165, EC 4.2.1.75). Catalysed by uroporphyrinogen-III synthase: 110238583.
Step 5: Uroporphyrinogen III <=> Coproporphyrinogen III. Uroporphyrinogen III <=> Coproporphyrinogen III + 4 CO2 (R03197, EC 4.1.1.37). Catalysed by uroporphyrinogen decarboxylase: 110234722.
Step 6: Coproporphyrinogen III <=> Protoporphyrinogen IX. Coproporphyrinogen III + Oxygen <=> Protoporphyrinogen IX + 2 CO2 + 2 H2O (R03220, EC 1.3.3.3). Catalysed by coproporphyrinogen III oxidase: 110254433.
Step 7: Protoporphyrinogen IX <=> Protoporphyrin. Protoporphyrinogen IX + 3 Oxygen <=> Protoporphyrin + 3 Hydrogen peroxide (R03222, EC 1.3.3.4). Catalysed by protoporphyrinogen/coproporphyrinogen III oxidase: 110246083.
Step 8: Protoporphyrin <=> Heme. Protoporphyrin + Fe2+ <=> Heme + 2 H+ (R00310, EC 4.98.1.1). Catalysed by protoporphyrin/coproporphyrin ferrochelatase: 110234140.

NAD biosynthesis, tryptophan => quinolinate => NAD (module M00912, complete in this genome):
Step 1: L-Tryptophan <=> L-Formylkynurenine. L-Tryptophan + Oxygen <=> L-Formylkynurenine (R00678, EC 1.13.11.11, 1.13.11.52). Catalysed by tryptophan 2,3-dioxygenase: 110249504; indoleamine 2,3-dioxygenase: 110240490, 110250165, 110250194.
Step 2: L-Formylkynurenine <=> L-Kynurenine. L-Formylkynurenine + H2O <=> Formate + L-Kynurenine (R01959, EC 3.5.1.9). Catalysed by arylformamidase: 110236087.
Step 3: L-Kynurenine <=> 3-Hydroxy-L-kynurenine. L-Kynurenine + Oxygen + NADPH + H+ <=> 3-Hydroxy-L-kynurenine + NADP+ + H2O (R01960, EC 1.14.13.9). Catalysed by kynurenine 3-monooxygenase: 110241041.
Step 4: 3-Hydroxy-L-kynurenine <=> 3-Hydroxyanthranilate. 3-Hydroxy-L-kynurenine + H2O <=> 3-Hydroxyanthranilate + L-Alanine (R02668, EC 3.7.1.3). Catalysed by kynureninase: 110233099.
Step 5: 3-Hydroxyanthranilate <=> 2-Amino-3-carboxymuconate semialdehyde. 3-Hydroxyanthranilate + Oxygen <=> 2-Amino-3-carboxymuconate semialdehyde (R02665, EC 1.13.11.6). Catalysed by 3-hydroxyanthranilate 3,4-dioxygenase: 110231310.
Step 6: 2-Amino-3-carboxymuconate semialdehyde <=> Quinolinate. Quinolinate + H2O <=> 2-Amino-3-carboxymuconate semialdehyde (R04293). Non-enzymatic.
Step 7: Quinolinate <=> Nicotinate D-ribonucleotide. Nicotinate D-ribonucleotide + Diphosphate + CO2 <=> Quinolinate + 5-Phospho-alpha-D-ribose 1-diphosphate (R03348, EC 2.4.2.19). Catalysed by nicotinate-nucleotide pyrophosphorylase (carboxylating): 110238348.
Step 8: Nicotinate D-ribonucleotide <=> Deamino-NAD+. ATP + Nicotinate D-ribonucleotide <=> Diphosphate + Deamino-NAD+ (R03005, EC 2.7.7.1, 2.7.7.18). Catalysed by nicotinamide mononucleotide adenylyltransferase: 110239848.
Step 9: Deamino-NAD+ <=> NAD+. ATP + Deamino-NAD+ + L-Glutamine + H2O <=> AMP + Diphosphate + NAD+ + L-Glutamate (R00257, EC 6.3.5.1). Catalysed by NAD+ synthase (glutamine-hydrolysing): 110235094.

Ubiquinone biosynthesis, eukaryotes, 4-hydroxybenzoate + polyprenyl-PP => ubiquinone (module M00128, complete in this genome):
Step 1: 4-Hydroxybenzoate + all-trans-Polyprenyl diphosphate <=> 4-Hydroxy-3-polyprenylbenzoate. all-trans-Polyprenyl diphosphate + 4-Hydroxybenzoate <=> 4-Hydroxy-3-polyprenylbenzoate + Diphosphate (R05000, EC 2.5.1.39). Catalysed by 4-hydroxybenzoate polyprenyltransferase: 110249517, 110249521.
Step 2: 4-Hydroxy-3-polyprenylbenzoate <=> 3,4-Dihydroxy-5-polyprenylbenzoate. 4-Hydroxy-3-polyprenylbenzoate + 2 Reduced [2Fe-2S] ferredoxin + Oxygen + 2 H+ <=> 3,4-Dihydroxy-5-polyprenylbenzoate + 2 Oxidized [2Fe-2S] ferredoxin + H2O (R08770, EC 1.14.15.45). Catalysed by 4-hydroxy-3-polyprenylbenzoate 5-hydroxylase / 2-methoxy-6-polyprenylphenol 4-hydroxylase: 110243806.
Step 3: 3,4-Dihydroxy-5-polyprenylbenzoate <=> 3-Methoxy-4-hydroxy-5-polyprenylbenzoate. 3,4-Dihydroxy-5-polyprenylbenzoate + S-Adenosyl-L-methionine <=> 3-Methoxy-4-hydroxy-5-polyprenylbenzoate + S-Adenosyl-L-homocysteine (R08771, EC 2.1.1.114). Catalysed by polyprenyldihydroxybenzoate methyltransferase / 3-demethylubiquinol 3-O-methyltransferase: 110251814.
Step 4: 3-Methoxy-4-hydroxy-5-polyprenylbenzoate <=> 2-Polyprenyl-6-methoxyphenol. 3-Methoxy-4-hydroxy-5-polyprenylbenzoate <=> 2-Polyprenyl-6-methoxyphenol + CO2 (R08772, EC 4.1.1.130). Catalysed by 4-hydroxy-3-methoxy-5-polyprenylbenzoate decarboxylase: 110250272.
Step 5: 2-Polyprenyl-6-methoxyphenol <=> 2-Methoxy-6-all-trans-polyprenyl-1,4-benzoquinol. 2-Polyprenyl-6-methoxyphenol + 2 Reduced [2Fe-2S] ferredoxin + Oxygen + 2 H+ <=> 2-Methoxy-6-all-trans-polyprenyl-1,4-benzoquinol + 2 Oxidized [2Fe-2S] ferredoxin + H2O (R13426, EC 1.14.15.46). Catalysed by 4-hydroxy-3-polyprenylbenzoate 5-hydroxylase / 2-methoxy-6-polyprenylphenol 4-hydroxylase: 110243806.
Step 6: 2-Methoxy-6-all-trans-polyprenyl-1,4-benzoquinol <=> 5-Methoxy-2-methyl-3-(all-trans-polyprenyl)benzene-1,4-diol. S-Adenosyl-L-methionine + 2-Methoxy-6-all-trans-polyprenyl-1,4-benzoquinol <=> S-Adenosyl-L-homocysteine + 5-Methoxy-2-methyl-3-(all-trans-polyprenyl)benzene-1,4-diol (R09737, EC 2.1.1.201). Catalysed by 2-methoxy-6-polyprenyl-1,4-benzoquinol methylase: 110236475.
Step 7: 5-Methoxy-2-methyl-3-(all-trans-polyprenyl)benzene-1,4-diol => 2-Polyprenyl-3-methyl-6-methoxy-1,4-benzoquinone. Reaction R13456.
Step 8: 2-Polyprenyl-3-methyl-6-methoxy-1,4-benzoquinone <=> 2-Polyprenyl-3-methyl-5-hydroxy-6-methoxy-1,4-benzoquinone. 2-Polyprenyl-3-methyl-6-methoxy-1,4-benzoquinone + NADH + Oxygen <=> 2-Polyprenyl-3-methyl-5-hydroxy-6-methoxy-1,4-benzoquinone + NAD+ + H2O (R13408, EC 1.14.13.253). Catalysed by 3-demethoxyubiquinone 3-hydroxylase (NADH): 110251795.
Step 9: 2-Polyprenyl-3-methyl-5-hydroxy-6-methoxy-1,4-benzoquinone <=> Ubiquinone. 2-Polyprenyl-3-methyl-5-hydroxy-6-methoxy-1,4-benzoquinone + S-Adenosyl-L-methionine <=> Ubiquinone + S-Adenosyl-L-homocysteine (R08781, EC 2.1.1.64). Catalysed by polyprenyldihydroxybenzoate methyltransferase / 3-demethylubiquinol 3-O-methyltransferase: 110251814.

Ascorbate biosynthesis, animals, glucose-1P => ascorbate (module M00129, complete in this genome):
Step 1: D-Glucose 1-phosphate <=> UDP-glucose. UTP + D-Glucose 1-phosphate <=> Diphosphate + UDP-glucose (R00289, EC 2.7.7.9). Catalysed by UTP--glucose-1-phosphate uridylyltransferase: 110252743.
Step 2: UDP-glucose <=> UDP-glucuronate. Reaction R00286 (110251333), as in step 1 of module M00014.
